One subsystem of SRR9222246.asm1 (Gibbons-Lab/2021_microbiome_course_data), a genome-scale metabolic model of an organism or community that the file does not name: 29 reactions and 17 genes.
The model file names no subsystems; reactions are grouped by the subsystem or pathway that their identifiers have in BiGG, VMH, KEGG or MetaCyc, so a group may be only a fragment of its pathway.

- 1,2-Dihydroxy-5-(methylthio)pent-1-en-3-one + O2 => 4-Methylthio-2-oxobutanoate + Formate + H+ in the cytosol. Acireductone dioxygenase (EC 1.13.11.54), no gene assigned.
- 4-Methylthio-2-oxobutanoate + L-Glutamate <=> 2-Oxoglutarate + H+ + L-Methionine in the cytosol. Methionine transaminase (EC 2.6.1.5, 2.6.1.57), encoded by k141_170_31.
- ATP + H2O + L-Methionine => S-Adenosyl-L-methionine + Phosphate + Diphosphate in the cytosol. Methionine adenosyltransferase (EC 2.5.1.6), encoded by k141_84_1 or (k141_139_141 and k141_84_1).
- S-Adenosyl-L-methionine + Cytosine <=> 5-Methylcytosine + S-Adenosyl-L-homocysteine + H+ in the cytosol. Cytosine 5 methyltransferase (EC 2.1.1.37), no gene assigned.
- S-Adenosyl-L-homocysteine + H2O => Adenine + S-Ribosyl-L-homocysteine in the cytosol. S-adenosylhomocysteine nucleosidase (EC 3.2.2.9), encoded by k141_45_10.
- S-Ribosyl-L-homocysteine => 4,5-dihydroxy-2,3-pentanedione + L-Homocysteine in the cytosol. S-ribosylhomocysteine cleavage enzyme (EC 4.4.1.21), encoded by k141_139_22.
- 4,5-dihydroxy-2,3-pentanedione => H2O + 4-hydroxy-5-methyl-3(2H)-furanone in the cytosol. 4,5-dihydroxy-2,3-pentanedione cyclization (spontaneous), spontaneous (no gene).
- S-Adenosyl-L-homocysteine + H2O <=> Adenosine + L-Homocysteine in the cytosol. Adenosylhomocysteinase (EC 3.3.1.1), encoded by k141_45_10.
- L-Homocysteine + L-Serine => L-Cystathionine + H2O in the cytosol. Cystathionine beta synthase (EC 4.2.1.22), encoded by k141_141_211.
- L-Cystathionine + H2O => 2-Oxobutanoate + L-Cysteine + Ammonium in the cytosol. Cystathionine g lyase (EC 4.4.1.1), encoded by k141_141_197.
- O Acetyl L homoserine + L-Cysteine <=> Acetate + L-Cystathionine + H+ in the cytosol. Metb1 (rev) (EC 2.5.1.48), encoded by k141_141_197.
- Acetate + H+ + L-Homocysteine + Sulfite + Oxidized thioredoxin => O Acetyl L homoserine + Reduced thioredoxin + Thiosulfate in the cytosol. HCYSS2, encoded by k141_18_172.
- O Acetyl L homoserine + Methanethiol => Acetate + H+ + L-Methionine in the cytosol. O acetylhomoserine  thiol  lyase (EC 2.5.1.49), encoded by k141_18_172 or (k141_141_211 and k141_18_172).
- H2O + L-Methionine => 2-Oxobutanoate + Methanethiol + Ammonium in the cytosol. Methionine g lyase (EC 4.4.1.11), encoded by k141_141_197 or k141_18_172.
- L-Homocysteine + 5 Methyltetrahydropteroyltri L glutamate C25H36N8O12 <=> Tetrahydropteroyltri L glutamate C24H34N8O12 + L-Methionine in the cytosol. MS_1, encoded by k141_18_23.
- O Acetyl L homoserine + Hydrogen sulfide => Acetate + H+ + L-Homocysteine in the cytosol. O acetylhomoserine  thiol  lyase (EC 2.5.1.49), encoded by k141_141_197 or k141_18_172.
- S-Adenosyl-L-methionine + L-Homocysteine => S-Adenosyl-L-homocysteine + H+ + L-Methionine in the cytosol. Homocysteine S-methyltransferase (EC 2.1.1.10), encoded by k141_26_51 or k141_45_28.
- L-Homocysteine + S-Methyl-L-methionine => H+ + 2 L-Methionine in the cytosol. Homocysteine Methyltransferase (EC 2.1.1.10), encoded by k141_45_28.
- 5-Methyltetrahydrofolate + L-Homocysteine => H+ + L-Methionine + 5,6,7,8-Tetrahydrofolate in the cytosol. Methionine synthase (EC 2.1.1.13), encoded by k141_18_35 or k141_45_28.
- L-Homocysteine + 5 Methyltetrahydropteroyltri L glutamate C25H36N8O12 => Tetrahydropteroyltri L glutamate C24H34N8O12 + L-Methionine in the cytosol. 5 methyltetrahydropteroyltriglutamate homocysteine S methyltransferase (EC 2.1.1.14), encoded by k141_18_35.
- Hydrogen sulfide + O-Succinyl-L-homoserine <=> L-Homocysteine + Succinate + H+ in the cytosol. O succinylhomoserine lyase  H2S (EC 2.5.1.-, 2.5.1.48), encoded by k141_141_197 or k141_18_172.
- Hydrogen sulfide + O-Succinyl-L-homoserine <=> H+ + L-Homocysteine + Succinate in the cytosol. O-succinylhomoserine lyase (H2S) (EC 2.5.1.-, 2.5.1.48), encoded by k141_141_197 or k141_18_172.
- L-Methionine Sulfoxide + Reduced thioredoxin => H2O + L-Methionine + Oxidized thioredoxin in the cytosol. L-methionine-S-oxide reductase (EC 1.8.4.13, 1.8.4.14), encoded by k141_158_58 or k141_23_89 or k141_84_4 or (k141_158_58 and k141_23_89) or (k141_23_89 and k141_84_4).
- L-methionine-R-sulfoxide + Reduced thioredoxin => H2O + L-Methionine + Oxidized thioredoxin in the cytosol. L-methionine-R-sulfoxide reductase (EC 1.8.4.14), encoded by k141_158_58 or k141_23_89 or k141_84_4 or (k141_158_58 and k141_23_89) or (k141_23_89 and k141_84_4).
- L-Cystathionine + H2O => L-Homocysteine + Ammonium + Pyruvate in the cytosol. Cystathionine b-lyase (EC 4.4.1.8), encoded by k141_141_197 or k141_141_198.
- L-Cysteine + O-Succinyl-L-homoserine => L-Cystathionine + H+ + Succinate in the cytosol. O-succinylhomoserine lyase (L-cysteine) (EC 2.5.1.48), encoded by k141_141_197 or k141_18_172.
- Acetyl-CoA + L-Homoserine => O Acetyl L homoserine + CoA in the cytosol. Homoserine O trans acetylase (EC 2.3.1.31), encoded by k141_18_172 or k141_84_46.
- L-Homoserine + Succinyl-CoA => CoA + O-Succinyl-L-homoserine in the cytosol. Homoserine O-succinyltransferase (EC 2.3.1.46), encoded by k141_84_46.
- H2O + O-Succinyl-L-homoserine => 2-Oxobutanoate + H+ + Ammonium + Succinate in the cytosol. O succinylhomoserine lyase  elimination   reversible (EC 2.5.1.48, 4.2.99.9), encoded by k141_141_197.

Subsystem: Methionine Metabolism